AGORA2 Acinetobacter haemolyticus TG19599: genome-scale metabolic model of Acinetobacter haemolyticus TG19599 (version 2.01)
AGORA2 reconstructs the metabolism of human-associated microbes: drafts from KBase/ModelSEED refined with the DEMETER pipeline (Heinken et al. 2023, PMID 36658342).

The model has 1717 reactions, 1771 metabolites and 924 genes. Metabolites by compartment: cytosol 1523, extracellular space 124, periplasm 124.

Subsystems (reactions, genes):
- Transport, periplasmatic: 256, 0
- Glycerophospholipid metabolism: 190, 54
- Exchange/demand reaction: 131, 116
- Fatty acid synthesis: 130, 28
- Xenobiotics metabolism: 53, 44
- Nucleotide interconversion: 53, 43
- Valine, leucine, and isoleucine metabolism: 38, 52
- Cell wall biosynthesis: 35, 29
- Arginine and proline metabolism: 33, 50
- Lipopolysaccharide biosynthesis: 30, 20
- Folate metabolism: 28, 34
- Fatty acid oxidation: 28, 20
- Glycolysis/gluconeogenesis: 25, 38
- Methionine and cysteine metabolism: 24, 30
- Flavonoid, isoflavonoid, and polyphenol metabolism: 23, 21
- Reactions with no subsystem: 23, 14
- Ubiquinone and other terpenoid-quinone biosynthesis: 21, 11
- Glycine, serine, alanine, and threonine metabolism: 19, 36
- Citric acid cycle: 18, 25
- Peptide metabolism: 18, 6
- Tryptophan metabolism: 17, 25
- NAD metabolism: 17, 24
- Histidine metabolism: 17, 36
- Terpenoid backbone biosynthesis: 17, 16
- Phenylalanine metabolism: 17, 26
- Vitamin B6 metabolism: 15, 15
- Pyrimidine catabolism: 14, 13
- Pyruvate metabolism: 14, 32
- Miscellaneous: 14, 20
- Pentose phosphate pathway: 14, 17
- Propanoate metabolism: 13, 23
- Aminosugar metabolism: 13, 16
- Vitamin B2 metabolism: 13, 19
- Purine catabolism: 12, 22
- Lysine metabolism: 12, 16
- Purine synthesis: 12, 19
- Glyoxylate and dicarboxylate metabolism: 12, 20
- CoA synthesis: 11, 13
- Glutamate metabolism: 11, 15
- Vitamin B12 metabolism: 11, 4
- Sulfur metabolism: 11, 19
- Thiamine metabolism: 10, 10
- Benzoate degradation: 9, 14
- Glutathione metabolism: 9, 20
- Urea cycle: 9, 15
- Alanine and aspartate metabolism: 9, 22
- Pyrimidine synthesis: 9, 30
- Heme synthesis: 9, 8
- Beta-alanine metabolism: 8, 16
- Tyrosine metabolism: 8, 22
- Butanoate metabolism: 8, 15
- Fructose and mannose metabolism: 8, 13
- Inositol phosphate metabolism: 8, 11
- Pentose and glucuronate interconversions: 7, 11
- Drug metabolism: 6, 1
- Aminobenzoate degradation: 5, 8
- Nucleotide sugar metabolism: 5, 6
- Biotin metabolism: 5, 8
- Nitrogen metabolism: 5, 4
- Vitamin A metabolism: 5, 10
- Methane metabolism: 5, 3
- Naphthalene degradation: 5, 4
- Toluene degradation: 4, 5
- Atrazine degradation: 4, 5
- Phenylpropanoid biosynthesis: 4, 2
- Galactose metabolism: 4, 9
- Cholesterol metabolism: 4, 3
- O-glycan degradation: 4, 1
- Others: 4, 6
- Unassigned: 4, 4
- Zeatin biosynthesis: 3, 3
- Fluorobenzoate degradation: 3, 1
- N-glycan degradation: 3, 3
- Tetrahydrobiopterin metabolism: 3, 2
- Nucleotide salvage pathway: 3, 3
- Fatty acid biosynthesis: 3, 3
- ROS detoxification: 3, 9
- Biosynthesis of 12-, 14- and 16-membered macrolides: 2, 1
- Polycyclic aromatic hydrocarbon degradation: 2, 1
- Xylene degradation: 2, 2
- Cyanoamino acid metabolism: 2, 5
- Carbon fixation pathways in prokaryotes: 2, 8
- Plant polysaccharide degradation: 2, 2
- Steroid metabolism: 2, 4
- Bile acid metabolism: 2, 4
- Vitamin C metabolism: 2, 1
- Squalene and cholesterol synthesis: 2, 3
- Diterpenoid biosynthesis: 2, 1
- tRNA Charging: 2, 3
- Geraniol degradation: 2, 5
- Histone phosphorylation: 2, 4
- Starch and sucrose metabolism: 2, 3
- Limonene and pinene degradation: 2, 2
- Primary amine metabolism: 2, 2
- Bile acid synthesis: 2, 8
- Taurine and hypotaurine metabolism: 2, 3
- C5-branched dibasic acid metabolism: 1, 2
- Caffeine metabolism: 1, 1
- Diphthamide synthesis: 1, 1
- Arachidonic acid metabolism: 1, 6
- Biosynthesis of siderophore group nonribosomal peptides: 1, 1
- Ascorbate and aldarate metabolism: 1, 1
- Chloroalkane and chloroalkene degradation: 1, 1
- D-Arginine and D-ornithine metabolism: 1, 2
- CoA catabolism: 1, 2
- Oxidative phosphorylation: 1, 1
- Selenoamino acid metabolism: 1, 1